A KEGG organism pathway
Organism: Thermomonospora curvata (Prokaryotes > Bacteria > Actinomycetota > Thermomonospora) (part 2 of 2)
Projected from a reference pathway through KEGG orthologs, so not all of it need apply to this organism.

Reaction sequence 14 (genes listed for only part of it)
Step 3: 2-Succinyl-5-enolpyruvyl-6-hydroxy-3-cyclohexene-1-carboxylate => (1R,6R)-6-Hydroxy-2-succinylcyclohexa-2,4-diene-1-carboxylate. Reaction R08166. No gene is listed for this step.
Step 4: (1R,6R)-6-Hydroxy-2-succinylcyclohexa-2,4-diene-1-carboxylate => 2-Succinylbenzoate. 2-Succinylbenzoate + H2O <=> (1R,6R)-6-Hydroxy-2-succinylcyclohexa-2,4-diene-1-carboxylate (R04031, EC 4.2.1.113). Catalysed by o-succinylbenzoate synthase: Tcur_2403, Tcur_2633.
Step 5: 2-Succinylbenzoate => 2-Succinylbenzoyl-CoA. ATP + 2-Succinylbenzoate + CoA <=> AMP + Diphosphate + 2-Succinylbenzoyl-CoA (R04030, EC 6.2.1.26). Catalysed by o-succinylbenzoate---CoA ligase: Tcur_2405.
Step 6: 2-Succinylbenzoyl-CoA => 1,4-Dihydroxy-2-naphthoyl-CoA. 2-Succinylbenzoyl-CoA <=> 1,4-Dihydroxy-2-naphthoyl-CoA + H2O (R07263, EC 4.1.3.36). Catalysed by naphthoate synthase: Tcur_2404.
Step 7: 1,4-Dihydroxy-2-naphthoyl-CoA => 1,4-Dihydroxy-2-naphthoate. Reaction R07262. No gene is listed for this step.
Step 8: 1,4-Dihydroxy-2-naphthoate + all-trans-Polyprenyl diphosphate => Demethylmenaquinol. all-trans-Polyprenyl diphosphate + 1,4-Dihydroxy-2-naphthoate <=> Demethylmenaquinol + Diphosphate + CO2 (R10757, EC 2.5.1.74). Catalysed by 1,4-dihydroxy-2-naphthoate polyprenyltransferase: Tcur_3317.
Step 9: Demethylmenaquinol => Menaquinol. Demethylmenaquinol + S-Adenosyl-L-methionine <=> Menaquinol + S-Adenosyl-L-homocysteine (R09736, EC 2.1.1.163). Catalysed by demethylmenaquinone methyltransferase / 2-methoxy-6-polyprenyl-1,4-benzoquinol methylase: Tcur_4421.

Reaction sequence 15 (genes listed for only part of it)
Step 1: Sulfur-carrier protein => Adenylyl-[sulfur-carrier protein]. Reaction R07459. No gene is listed for this step.
Step 2: Adenylyl-[sulfur-carrier protein] => Thiocarboxy-[sulfur-carrier protein]. [Enzyme]-S-sulfanylcysteine + Adenylyl-[sulfur-carrier protein] + Reduced acceptor <=> AMP + Thiocarboxy-[sulfur-carrier protein] + [Enzyme]-cysteine + Acceptor (R07461, EC 2.8.1.4). Catalysed by tRNA uracil 4-sulfurtransferase: Tcur_3042.
Step 3: New starting compound: Glycine => Iminoglycine. Glycine + Oxygen <=> Iminoglycine + Hydrogen peroxide (R07463, EC 1.4.3.19). Catalysed by glycine oxidase: Tcur_3033.
Step 4: 1-Deoxy-D-xylulose 5-phosphate + Iminoglycine + Thiocarboxy-[sulfur-carrier protein] => 2-[(2R,5Z)-2-Carboxy-4-methylthiazol-5(2H)-ylidene]ethyl phosphate. 1-Deoxy-D-xylulose 5-phosphate + Iminoglycine + Thiocarboxy-[sulfur-carrier protein] <=> 2-[(2R,5Z)-2-Carboxy-4-methylthiazol-5(2H)-ylidene]ethyl phosphate + Sulfur-carrier protein + 2 H2O (R10247, EC 2.8.1.10). Catalysed by thiazole synthase: Tcur_3035.
Step 5: 2-[(2R,5Z)-2-Carboxy-4-methylthiazol-5(2H)-ylidene]ethyl phosphate => 2-(2-Carboxy-4-methylthiazol-5-yl)ethyl phosphate. Reaction R09977. No gene is listed for this step.
Step 6: New starting compound: Aminoimidazole ribotide => 4-Amino-2-methyl-5-(phosphooxymethyl)pyrimidine. Aminoimidazole ribotide + S-Adenosyl-L-methionine <=> 4-Amino-2-methyl-5-(phosphooxymethyl)pyrimidine + 5'-Deoxyadenosine + L-Methionine + Formate + CO (R03472, EC 4.1.99.17). Catalysed by phosphomethylpyrimidine synthase: Tcur_2440.
Step 7: 4-Amino-2-methyl-5-(phosphooxymethyl)pyrimidine => 4-Amino-5-hydroxymethyl-2-methylpyrimidine diphosphate. ATP + 4-Amino-2-methyl-5-(phosphooxymethyl)pyrimidine <=> ADP + 4-Amino-5-hydroxymethyl-2-methylpyrimidine diphosphate (R04509, EC 2.7.4.7). Catalysed by hydroxymethylpyrimidine/phosphomethylpyrimidine kinase: Tcur_3441.
Step 8: 4-Amino-5-hydroxymethyl-2-methylpyrimidine diphosphate + 2-(2-Carboxy-4-methylthiazol-5-yl)ethyl phosphate => Thiamin monophosphate. 4-Amino-5-hydroxymethyl-2-methylpyrimidine diphosphate + 2-(2-Carboxy-4-methylthiazol-5-yl)ethyl phosphate <=> Thiamin monophosphate + Diphosphate + CO2 (R10712, EC 2.5.1.3). Catalysed by thiamine-phosphate pyrophosphorylase: Tcur_3030.
Step 9: Thiamin monophosphate => Thiamin diphosphate. ATP + Thiamin monophosphate <=> ADP + Thiamin diphosphate (R00617, EC 2.7.4.16). Catalysed by thiamine-monophosphate kinase: Tcur_0413, Tcur_3443.

Reaction sequence 16 (genes listed for only part of it)
Step 1: GTP => 2,5-Diamino-6-(5-phospho-D-ribosylamino)pyrimidin-4(3H)-one. GTP + 4 H2O <=> Formate + 2,5-Diamino-6-(5-phospho-D-ribosylamino)pyrimidin-4(3H)-one + 2 Orthophosphate (R00425, EC 3.5.4.25). Catalysed by 3,4-dihydroxy 2-butanone 4-phosphate synthase / GTP cyclohydrolase II: Tcur_2995.
Step 2: 2,5-Diamino-6-(5-phospho-D-ribosylamino)pyrimidin-4(3H)-one => 5-Amino-6-(5'-phosphoribosylamino)uracil. Reaction R03459. No gene is listed for this step.
Step 3: 5-Amino-6-(5'-phosphoribosylamino)uracil => 5-Amino-6-(5'-phospho-D-ribitylamino)uracil. Reaction R03458. No gene is listed for this step.
Step 4: 5-Amino-6-(5'-phospho-D-ribitylamino)uracil => 5-Amino-6-(1-D-ribitylamino)uracil. Reaction R07280. No gene is listed for this step.
Step 5: New starting compound: D-Ribulose 5-phosphate => L-3,4-Dihydroxybutan-2-one 4-phosphate. D-Ribulose 5-phosphate <=> L-3,4-Dihydroxybutan-2-one 4-phosphate + Formate (R07281, EC 4.1.99.12). Catalysed by 3,4-dihydroxy 2-butanone 4-phosphate synthase / GTP cyclohydrolase II: Tcur_2995.
Step 6: 5-Amino-6-(1-D-ribitylamino)uracil + L-3,4-Dihydroxybutan-2-one 4-phosphate => 6,7-Dimethyl-8-(D-ribityl)lumazine. 5-Amino-6-(1-D-ribitylamino)uracil + L-3,4-Dihydroxybutan-2-one 4-phosphate <=> 6,7-Dimethyl-8-(D-ribityl)lumazine + 2 H2O + Orthophosphate (R04457, EC 2.5.1.78). Catalysed by 6,7-dimethyl-8-ribityllumazine synthase: Tcur_2994.
Step 7: 6,7-Dimethyl-8-(D-ribityl)lumazine => Riboflavin. 2 6,7-Dimethyl-8-(D-ribityl)lumazine <=> Riboflavin + 5-Amino-6-(1-D-ribitylamino)uracil (R00066, EC 2.5.1.9). Catalysed by riboflavin synthase: Tcur_2996.
Step 8: Riboflavin => FMN. ATP + Riboflavin <=> ADP + FMN (R00549, EC 2.7.1.26). Catalysed by riboflavin kinase / FMN adenylyltransferase: Tcur_3326.
Step 9: FMN => FAD. ATP + FMN <=> Diphosphate + FAD (R00161, EC 2.7.7.2). Catalysed by riboflavin kinase / FMN adenylyltransferase: Tcur_3326.

Reaction sequence 17 (genes listed for only part of it)
Step 1: Malonyl-[acyl-carrier protein] => Malonyl-[acp] methyl ester. Reaction R09543. No gene is listed for this step.
Step 2: Malonyl-[acp] methyl ester => 3-Ketoglutaryl-[acp] methyl ester. Malonyl-[acp] methyl ester + Malonyl-[acyl-carrier protein] <=> 3-Ketoglutaryl-[acp] methyl ester + CO2 + Acyl-carrier protein (R10115, EC 2.3.1.179). Catalysed by 3-oxoacyl-[acyl-carrier-protein] synthase II: Tcur_0216, Tcur_1638.
Step 3: 3-Ketoglutaryl-[acp] methyl ester => 3-Hydroxyglutaryl-[acp] methyl ester. 3-Ketoglutaryl-[acp] methyl ester + NADPH + H+ <=> 3-Hydroxyglutaryl-[acp] methyl ester + NADP+ (R10116, EC 1.1.1.100). Catalysed by 3-oxoacyl-[acyl-carrier protein] reductase: Tcur_0220, Tcur_1223, Tcur_1473, Tcur_2277, Tcur_3385, Tcur_4195, Tcur_4615.
Step 4: 3-Hydroxyglutaryl-[acp] methyl ester => Enoylglutaryl-[acp] methyl ester. 3-Hydroxyglutaryl-[acp] methyl ester <=> Enoylglutaryl-[acp] methyl ester + H2O (R10117, EC 4.2.1.59). Catalysed by 3-hydroxyacyl-[acyl-carrier-protein] dehydratase: Tcur_0218.
Step 5: Enoylglutaryl-[acp] methyl ester => Glutaryl-[acp] methyl ester. Reaction R10118. No gene is listed for this step.
Step 6: Glutaryl-[acp] methyl ester => 3-Ketopimeloyl-[acp] methyl ester. Glutaryl-[acp] methyl ester + Malonyl-[acyl-carrier protein] <=> 3-Ketopimeloyl-[acp] methyl ester + CO2 + Acyl-carrier protein (R10119, EC 2.3.1.179). Catalysed by 3-oxoacyl-[acyl-carrier-protein] synthase II: Tcur_0216, Tcur_1638.
Step 7: 3-Ketopimeloyl-[acp] methyl ester => 3-Hydroxypimeloyl-[acp] methyl ester. 3-Ketopimeloyl-[acp] methyl ester + NADPH + H+ <=> 3-Hydroxypimeloyl-[acp] methyl ester + NADP+ (R10120, EC 1.1.1.100). Catalysed by 3-oxoacyl-[acyl-carrier protein] reductase: Tcur_0220, Tcur_1223, Tcur_1473, Tcur_2277, Tcur_3385, Tcur_4195, Tcur_4615.
Step 8: 3-Hydroxypimeloyl-[acp] methyl ester => Enoylpimeloyl-[acp] methyl ester. 3-Hydroxypimeloyl-[acp] methyl ester <=> Enoylpimeloyl-[acp] methyl ester + H2O (R10121, EC 4.2.1.59). Catalysed by 3-hydroxyacyl-[acyl-carrier-protein] dehydratase: Tcur_0218.
Step 9: Enoylpimeloyl-[acp] methyl ester => Pimeloyl-[acyl-carrier protein] methyl ester. Reaction R10122. No gene is listed for this step.
Step 10: Pimeloyl-[acyl-carrier protein] methyl ester => Pimeloyl-[acyl-carrier protein]. Reaction R09725. No gene is listed for this step.

Reaction sequence 18 (genes listed for only part of it)
Step 1: L-Valine <=> 3-Methyl-2-oxobutanoic acid. L-Valine + 2-Oxoglutarate <=> 3-Methyl-2-oxobutanoic acid + L-Glutamate (R01214, EC 2.6.1.42). Catalysed by branched-chain amino acid aminotransferase: Tcur_2046, Tcur_3543.
Step 2: 3-Methyl-2-oxobutanoic acid => 2-Dehydropantoate. 5,10-Methylenetetrahydrofolate + 3-Methyl-2-oxobutanoic acid + H2O <=> Tetrahydrofolate + 2-Dehydropantoate (R01226, EC 2.1.2.11). Catalysed by 3-methyl-2-oxobutanoate hydroxymethyltransferase: Tcur_3113.
Step 3: 2-Dehydropantoate => (R)-Pantoate. Reaction R02472. No gene is listed for this step.
Step 4: New starting compound: L-Aspartate => beta-Alanine. L-Aspartate <=> beta-Alanine + CO2 (R00489, EC 4.1.1.11). Catalysed by aspartate 1-decarboxylase: Tcur_0364, Tcur_4486.
Step 5: (R)-Pantoate + beta-Alanine => Pantothenate. ATP + (R)-Pantoate + beta-Alanine <=> AMP + Diphosphate + Pantothenate (R02473, EC 6.3.2.1). Catalysed by pantoate--beta-alanine ligase: Tcur_4487.

Reaction sequence 19 (genes listed for only part of it)
Step 1: GTP => (8S)-3',8-Cyclo-7,8-dihydroguanosine 5'-triphosphate. GTP + S-Adenosyl-L-methionine + Reduced acceptor <=> (8S)-3',8-Cyclo-7,8-dihydroguanosine 5'-triphosphate + 5'-Deoxyadenosine + L-Methionine + Acceptor (R09394, EC 4.1.99.22). Catalysed by GTP 3',8-cyclase: Tcur_2266.
Step 2: (8S)-3',8-Cyclo-7,8-dihydroguanosine 5'-triphosphate => Precursor Z. (8S)-3',8-Cyclo-7,8-dihydroguanosine 5'-triphosphate + H2O <=> Precursor Z + Diphosphate (R11372, EC 4.6.1.17). Catalysed by cyclic pyranopterin monophosphate synthase: Tcur_0913.
Step 3: Precursor Z => Molybdopterin. Precursor Z + 2 Thiocarboxy-[sulfur-carrier protein] <=> Molybdopterin + 2 Sulfur-carrier protein (R09395, EC 2.8.1.12). Catalysed by molybdopterin synthase catalytic subunit: Tcur_3728.
Step 4: Molybdopterin => Adenylated molybdopterin. Reaction R09726. No gene is listed for this step.
Step 5: Adenylated molybdopterin => Molybdoenzyme molybdenum cofactor. Adenylated molybdopterin + Molybdate <=> Molybdoenzyme molybdenum cofactor + AMP + H2O (R09735, EC 2.10.1.1). Catalysed by molybdopterin molybdotransferase: Tcur_0912.

Reaction sequence 20 (genes listed for only part of it)
Step 1: Tetrahydrofolate => 5,10-Methylenetetrahydrofolate. 5,10-Methylenetetrahydrofolate + Glycine + H2O <=> Tetrahydrofolate + L-Serine (R00945, EC 2.1.2.1). Catalysed by glycine hydroxymethyltransferase: Tcur_3351, Tcur_3847.
Step 2: 5,10-Methylenetetrahydrofolate <=> 5,10-Methenyltetrahydrofolate. 5,10-Methylenetetrahydrofolate + NADP+ <=> 5,10-Methenyltetrahydrofolate + NADPH (R01220, EC 1.5.1.5). Catalysed by methylenetetrahydrofolate dehydrogenase (NADP+) / methenyltetrahydrofolate cyclohydrolase: Tcur_4213.
Step 3: 5,10-Methenyltetrahydrofolate <=> 10-Formyltetrahydrofolate. 5,10-Methenyltetrahydrofolate + H2O <=> 10-Formyltetrahydrofolate + H+ (R01655, EC 3.5.4.9). Catalysed by methylenetetrahydrofolate dehydrogenase (NADP+) / methenyltetrahydrofolate cyclohydrolase: Tcur_4213.
Step 4: 10-Formyltetrahydrofolate => Tetrahydrofolate. Reaction R00943. No gene is listed for this step.

Further reactions
* 2-Methoxy-6-all-trans-polyprenyl-1,4-benzoquinol => 5-Methoxy-2-methyl-3-(all-trans-polyprenyl)benzene-1,4-diol. S-Adenosyl-L-methionine + 2-Methoxy-6-all-trans-polyprenyl-1,4-benzoquinol <=> S-Adenosyl-L-homocysteine + 5-Methoxy-2-methyl-3-(all-trans-polyprenyl)benzene-1,4-diol (R09737, EC 2.1.1.201). Catalysed by demethylmenaquinone methyltransferase / 2-methoxy-6-polyprenyl-1,4-benzoquinol methylase: Tcur_4421.
* D-Mannose 1-phosphate => GDP-mannose. GTP + D-Mannose 1-phosphate <=> Diphosphate + GDP-mannose (R00885, EC 2.7.7.13). Catalysed by mannose-1-phosphate guanylyltransferase: Tcur_4080.
* 7,8-Dihydroneopterin => 6-(Hydroxymethyl)-7,8-dihydropterin. 7,8-Dihydroneopterin <=> Glycolaldehyde + 6-(Hydroxymethyl)-7,8-dihydropterin (R03504, EC 4.1.2.25). Catalysed by 7,8-dihydroneopterin aldolase/epimerase/oxygenase: Tcur_4501.
* 6-(Hydroxymethyl)-7,8-dihydropterin => Dihydropteroate. 6-(Hydroxymethyl)-7,8-dihydropterin + 4-Aminobenzoate <=> Dihydropteroate + H2O (R03066, EC 2.5.1.15). Catalysed by dihydropteroate synthase: Tcur_2621, Tcur_4503.
* 6-Hydroxymethyl-7,8-dihydropterin diphosphate => Dihydropteroate. 6-Hydroxymethyl-7,8-dihydropterin diphosphate + 4-Aminobenzoate <=> Diphosphate + Dihydropteroate (R03067, EC 2.5.1.15). Catalysed by dihydropteroate synthase: Tcur_2621, Tcur_4503.
* Dihydropteroate => Dihydrofolate. ATP + Dihydropteroate + L-Glutamate <=> ADP + Orthophosphate + Dihydrofolate (R02237, EC 6.3.2.12, 6.3.2.17). Catalysed by dihydrofolate synthase / folylpolyglutamate synthase: Tcur_1536.
* D-Glucose 1-phosphate => UDP-glucose. UTP + D-Glucose 1-phosphate <=> Diphosphate + UDP-glucose (R00289, EC 2.7.7.9). Catalysed by UTP--glucose-1-phosphate uridylyltransferase: Tcur_0911.
* UDP-glucose => UDP-glucuronate. UDP-glucose + H2O + 2 NAD+ <=> UDP-glucuronate + 2 NADH + 2 H+ (R00286, EC 1.1.1.22). Catalysed by UDPglucose 6-dehydrogenase: Tcur_2901.
* 2-Oxo-3-hydroxy-4-phosphobutanoate <=> O-Phospho-4-hydroxy-L-threonine. O-Phospho-4-hydroxy-L-threonine + 2-Oxoglutarate <=> 2-Oxo-3-hydroxy-4-phosphobutanoate + L-Glutamate (R05085, EC 2.6.1.52). Catalysed by phosphoserine aminotransferase: Tcur_0832.
* Pyridoxine phosphate => Pyridoxal phosphate. Pyridoxine phosphate + Oxygen <=> Hydrogen peroxide + Pyridoxal phosphate (R00278, EC 1.4.3.5). Catalysed by pyridoxamine 5'-phosphate oxidase: Tcur_0835.
* (2S)-2-Phospholactate => (2S)-Lactyl-2-diphospho-5'-guanosine. (2S)-2-Phospholactate + GTP <=> (2S)-Lactyl-2-diphospho-5'-guanosine + Diphosphate (R09397, EC 2.7.7.68). Catalysed by 2-phospho-L-lactate/phosphoenolpyruvate guanylyltransferase: Tcur_3458.
* (2S)-Lactyl-2-diphospho-5'-guanosine + 7,8-Didemethyl-8-hydroxy-5-deazariboflavin => Coenzyme F420-0. 7,8-Didemethyl-8-hydroxy-5-deazariboflavin + (2S)-Lactyl-2-diphospho-5'-guanosine <=> Coenzyme F420-0 + GMP (R09398, EC 2.7.8.28). Catalysed by LPPG:FO 2-phospho-L-lactate transferase: Tcur_4072.
* 3-Aminopropanal => beta-Alanine. 3-Aminopropanal + NAD+ + H2O <=> beta-Alanine + NADH + H+ (R00904, EC 1.2.1.3). Catalysed by aldehyde dehydrogenase (NAD+): Tcur_0851, Tcur_1827, Tcur_2580.
* 8-Amino-7-(carboxyamino)nonanoate => Dethiobiotin. 8-Amino-7-(carboxyamino)nonanoate + ATP <=> Dethiobiotin + ADP + Orthophosphate (R12934, EC 6.3.3.3). Catalysed by dethiobiotin synthetase: Tcur_3699.
* L-Glutamate => gamma-L-Glutamyl-L-cysteine. ATP + L-Glutamate + L-Cysteine <=> ADP + Orthophosphate + gamma-L-Glutamyl-L-cysteine (R00894, EC 6.3.2.2). Catalysed by glutamate---cysteine ligase: Tcur_3641.
* D-Ribose 5-phosphate + D-Glyceraldehyde 3-phosphate + L-Glutamine => Pyridoxal phosphate. D-Ribose 5-phosphate + D-Glyceraldehyde 3-phosphate + L-Glutamine <=> Pyridoxal phosphate + L-Glutamate + 3 H2O + Orthophosphate (R10089, EC 4.3.3.6). Catalysed by pyridoxal 5'-phosphate synthase pdxS subunit: Tcur_2105; pyridoxal 5'-phosphate synthase pdxT subunit: Tcur_2107.
* 7,8-Dihydroneopterin 3'-triphosphate => 7,8-Dihydroneopterin. 7,8-Dihydroneopterin 3'-triphosphate + 3 H2O <=> 7,8-Dihydroneopterin + 3 Orthophosphate (R04620, EC 3.1.3.1). Catalysed by alkaline phosphatase D: Tcur_1769, Tcur_2888, Tcur_4231.
* Chorismate => 4-Amino-4-deoxychorismate. Chorismate + L-Glutamine <=> 4-Amino-4-deoxychorismate + L-Glutamate (R01716, EC 2.6.1.85). Catalysed by para-aminobenzoate synthetase component II: Tcur_0062; para-aminobenzoate synthetase component I: Tcur_2045.
* Phylloquinone => Phylloquinol. Phylloquinone + NADH + H+ <=> Phylloquinol + NAD+ (R03816, EC 1.6.5.2). Catalysed by NAD(P)H dehydrogenase (quinone): Tcur_0142; NAD(P)H dehydrogenase (quinone): Tcur_1512.
* Heme => Heme O. Heme + H2O + trans,trans-Farnesyl diphosphate <=> Heme O + Diphosphate (R07411, EC 2.5.1.141). Catalysed by heme o synthase: Tcur_2215.
* Heme O => Heme A. Heme O + H2O + 2 Acceptor <=> Heme A + 2 Reduced acceptor (R07412, EC 1.17.99.9). Catalysed by heme a synthase: Tcur_2217.
* GTP => 7,8-Dihydroneopterin 3'-triphosphate. GTP + H2O <=> 7,8-Dihydroneopterin 3'-triphosphate + Formate (R00424, EC 3.5.4.16). Catalysed by GTP cyclohydrolase IA: Tcur_4504.
* 4-Methyl-5-(2-phosphooxyethyl)thiazole + 4-Amino-5-hydroxymethyl-2-methylpyrimidine diphosphate => Thiamin monophosphate. 4-Amino-5-hydroxymethyl-2-methylpyrimidine diphosphate + 4-Methyl-5-(2-phosphooxyethyl)thiazole <=> Diphosphate + Thiamin monophosphate (R03223, EC 2.5.1.3). Catalysed by thiamine-phosphate pyrophosphorylase: Tcur_3030.
* Menaquinone => Menaquinol. Menaquinone + H+ + NADH <=> Menaquinol + NAD+ (R02964, EC 1.6.5.2). Catalysed by NAD(P)H dehydrogenase (quinone): Tcur_0142; NAD(P)H dehydrogenase (quinone): Tcur_1512.
* NAD+ => NADP+. ATP + NAD+ <=> ADP + NADP+ (R00104, EC 2.7.1.23). Catalysed by NAD+ kinase: Tcur_2170.
* Tetrahydrofolate <=> THF-L-glutamate. ATP + Tetrahydrofolate + L-Glutamate <=> ADP + Orthophosphate + THF-L-glutamate (R00942, EC 6.3.2.17). Catalysed by dihydrofolate synthase / folylpolyglutamate synthase: Tcur_1536.
* Thiamine => 5-(2-Hydroxyethyl)-4-methylthiazole + 4-Amino-5-hydroxymethyl-2-methylpyrimidine. Thiamine + H2O <=> 4-Amino-5-hydroxymethyl-2-methylpyrimidine + 5-(2-Hydroxyethyl)-4-methylthiazole + H+ (R02133, EC 3.5.99.2). Catalysed by thiaminase (transcriptional activator TenA): Tcur_0089.
* 4-Amino-5-hydroxymethyl-2-methylpyrimidine => 4-Amino-2-methyl-5-(phosphooxymethyl)pyrimidine. ATP + 4-Amino-5-hydroxymethyl-2-methylpyrimidine <=> ADP + 4-Amino-2-methyl-5-(phosphooxymethyl)pyrimidine (R03471, EC 2.7.1.49). Catalysed by hydroxymethylpyrimidine/phosphomethylpyrimidine kinase: Tcur_3441.
* Enzyme N6-(dihydrolipoyl)lysine <=> Enzyme N6-(lipoyl)lysine. Enzyme N6-(dihydrolipoyl)lysine + NAD+ <=> Enzyme N6-(lipoyl)lysine + NADH + H+ (R07618, EC 1.8.1.4). Catalysed by dihydrolipoyl dehydrogenase: Tcur_3092, Tcur_3815.
* L-Methionine => S-Adenosyl-L-methionine. Orthophosphate + Diphosphate + S-Adenosyl-L-methionine <=> ATP + L-Methionine + H2O (R00177, EC 2.5.1.6). Catalysed by S-adenosylmethionine synthetase: Tcur_3004.
* Nicotinamide => Nicotinate. Nicotinamide + H2O <=> Nicotinate + Ammonia (R01268, EC 3.5.1.19). Catalysed by nicotinamidase/pyrazinamidase: Tcur_3877.
* Nicotinate => Nicotinate D-ribonucleotide. Nicotinate D-ribonucleotide + Diphosphate + ADP + Orthophosphate <=> Nicotinate + 5-Phospho-alpha-D-ribose 1-diphosphate + ATP + H2O + H+ (R01724, EC 6.3.4.21). Catalysed by nicotinate phosphoribosyltransferase: Tcur_3876.
* Cob(I)alamin => Cobamide coenzyme. ATP + Cob(I)alamin <=> Triphosphate + Cobamide coenzyme (R01492, EC 2.5.1.17). Catalysed by cob(I)alamin adenosyltransferase: Tcur_3911; cob(I)alamin adenosyltransferase: Tcur_1310.
* 3-(4-Hydroxyphenyl)pyruvate => Homogentisate. 3-(4-Hydroxyphenyl)pyruvate + Oxygen <=> Homogentisate + CO2 (R02521, EC 1.13.11.27). Catalysed by 4-hydroxyphenylpyruvate dioxygenase: Tcur_1062.
* L-Cysteine => [Enzyme]-S-sulfanylcysteine. [Enzyme]-cysteine + L-Cysteine <=> [Enzyme]-S-sulfanylcysteine + L-Alanine (R07460, EC 2.8.1.7). Catalysed by cysteine desulfurase: Tcur_0169, Tcur_3079, Tcur_3569.
* THF-polyglutamate <=> THF-polyglutamate. ATP + THF-polyglutamate(n) + L-Glutamate <=> ADP + Orthophosphate + THF-polyglutamate(n+1) (R04241, EC 6.3.2.17). Catalysed by dihydrofolate synthase / folylpolyglutamate synthase: Tcur_1536.

Other genes on the map
* Tcur_4500: 2-amino-4-hydroxy-6-hydroxymethyldihydropteridin epyrophosphokinase [K00950; EC 2.7.6.3]

This pathway is Biosynthesis of cofactors - Thermomonospora curvata.
KEGG pathway tcu01240

Modules complete in this genome
* Adenine ribonucleotide biosynthesis, IMP => ADP,ATP (M00049)
* Pyrimidine ribonucleotide biosynthesis, UMP => UDP/UTP,CDP/CTP (M00052)
* NAD biosynthesis, aspartate => quinolinate => NAD (M00115)
* Coenzyme A biosynthesis, pantothenate => CoA (M00120)
* Cobalamin biosynthesis, cobyrinate a,c-diamide => cobalamin (M00122)
* Biotin biosynthesis, pimeloyl-ACP/CoA => biotin (M00123)
* Siroheme biosynthesis, glutamyl-tRNA => siroheme (M00846)
* Lipoic acid biosynthesis, plants and bacteria, octanoyl-ACP => dihydrolipoyl-E2/H (M00881)
* Heme biosynthesis, bacteria, glutamyl-tRNA => coproporphyrin III => heme (M00926)
* Pyridoxal phosphate biosynthesis, R5P + glyceraldehyde-3P + glutamine => pyridoxal-P (M00916)
